Cardiolipin Biosynthesis CL(18:2(9Z,12Z)/20:3(11Z,14Z,17Z)/18:2(9Z,12Z)/18:4(6Z,9Z,12Z,15Z)) (PW338078)

Organism: Mus musculus
Category: Metabolic
Propagated by homology from PW249862

Description:
Cardiolipin (CL) is an important component of the inner mitochondrial membrane where it constitutes about 20% of the total lipid composition. It is essential for the optimal function of numerous enzymes that are involved in mitochondrial energy metabolism (Wikipedia). Cardiolipin biosynthesis occurs mainly in the mitochondria, but there also exists an alternative synthesis route for CDP-diacylglycerol that takes place in the endoplasmic reticulum. This second route may supplement this pathway. All membrane-localized enzymes are coloured dark green in the image. First, dihydroxyacetone phosphate (or glycerone phosphate) from glycolysis is used by the cytosolic enzyme glycerol-3-phosphate dehydrogenase [NAD(+)] to synthesize sn-glycerol 3-phosphate. Second, the mitochondrial outer membrane enzyme glycerol-3-phosphate acyltransferase esterifies an acyl-group to the sn-1 position of sn-glycerol 3-phosphate to form 1-acyl-sn-glycerol 3-phosphate (lysophosphatidic acid or LPA). Third, the enzyme 1-acyl-sn-glycerol-3-phosphate acyltransferase converts LPA into phosphatidic acid (PA or 1,2-diacyl-sn-glycerol 3-phosphate) by esterifying an acyl-group to the sn-2 position of the glycerol backbone. PA is then transferred to the inner mitochondrial membrane to continue cardiolipin synthesis. Fourth, magnesium-dependent phosphatidate cytidylyltransferase catalyzes the conversion of PA into CDP-diacylglycerol. Fifth, CDP-diacylglycerol--glycerol-3-phosphate 3-phosphatidyltransferase synthesizes phosphatidylglycerophosphate (PGP). Sixth, phosphatidylglycerophosphatase and protein-tyrosine phosphatase dephosphorylates PGP to form phosphatidylglycerol (PG). Last, cardiolipin synthase catalyzes the synthesis of cardiolipin by transferring a phosphatidyl group from a second CDP-diacylglycerol to PG. It requires a divalent metal cation cofactor.

Reactions among these elements:
1. Dihydroxyacetone phosphate + NADH => Glycerol 3-phosphate + NAD; enzyme: Glycerol-3-phosphate dehydrogenase [NAD(+)], cytoplasmic (Gpd1)
2. Linoleoyl-CoA + Glycerol 3-phosphate => Coenzyme A + LysoPA(18:2(9Z,12Z)/0:0); enzyme: Glycerol-3-phosphate acyltransferase (Gpam), glycerol-3-phosphate acyltransferase

Proteins:
Glycerol-3-phosphate dehydrogenase [NAD(+)], cytoplasmic (Gpd1, P13707); Glycerol-3-phosphate dehydrogenase [NAD(+)], cytoplasmic (Gpd1, Q5DTS5); 1-Acyl-sn-glycerol-3-phosphate acyltransferase epsilon (Agpat5, Q9D1E8); 1-acyl-sn-glycerol-3-phosphate acyltransferase epsilon (Agpat5, Q8CGN6); Phosphatidate cytidylyltransferase 2 (Cds2, Q99L43); Phosphatidate cytidylyltransferase 2 (Cds2, Q6NSU1); CDP-diacylglycerol--glycerol-3-phosphate 3-phosphatidyltransferase, mitochondrial (Pgs1, Q8BHF7); CDP-diacylglycerol--glycerol-3-phosphate 3-phosphatidyltransferase, mitochondrial (Pgs1, Q8R4R7); Phosphatidylglycerophosphatase and protein-tyrosine phosphatase 1 (Ptpmt1, Q66GT5); Phosphatidylglycerophosphatase and protein-tyrosine phosphatase 1 (Ptpmt1, Q9D622); Glycerol-3-phosphate acyltransferase; Cardiolipin synthase

Genes in the diagram:
Gpam, Crls1

Metabolites:
Coenzyme A; Cytidine monophosphate; Cytidine triphosphate; Dihydroxyacetone phosphate; Eicosatrienoyl-CoA; Glycerol 3-phosphate; Hydrogen Ion; Linoleoyl-CoA; LysoPA(18:2(9Z,12Z)/0:0); NAD; NADH; PG(16:0/16:0); Phosphate; Pyrophosphate; Water